Lactobacillus pobuzihii E100301 (Tjmoutinho/Lactobacillus): Propanoate metabolism
Organism: Ligilactobacillus pobuzihii E100301 = KCTC 13174
11 reactions and 16 genes.
The model file names no subsystems; reactions are grouped by the subsystem or pathway that their identifiers have in BiGG, VMH, KEGG or MetaCyc, so a group may be only a fragment of its pathway.

1. (S)-2-Methyl-3-oxopropanoyl-CoA:pyruvate carboxyltransferase, EC 2.1.3.1
   Pyruvate + D-methylmalonyl-CoA <=> Oxaloacetate + Propionyl-CoA  (cytosol)
   Genes: 1242253_._3_._peg_._1224

2. Malonyl-CoA:pyruvate carboxytransferase, EC 2.1.3.1
   Pyruvate + Malonyl-CoA <=> Acetyl-CoA + Oxaloacetate  (cytosol)
   Genes: 1242253_._3_._peg_._1224

3. propanoyl-CoA:formate C-propanoyltransferase, EC 2.3.1.-, 2.3.1.54
   CoA + 2-Oxobutyrate <=> Formate + Propionyl-CoA  (cytosol)
   Genes: 1242253_._3_._peg_._512 or 1242253_._3_._peg_._576

4. propanoyl-CoA:phosphate propanoyltransferase, EC 2.3.1.-, 2.3.1.222, 2.3.1.8
   Phosphate + Propionyl-CoA <=> CoA + Propionyl phosphate  (cytosol)
   Genes: 1242253_._3_._peg_._1744

5. ATP:propanoate phosphotransferase, EC 2.7.2.1, 2.7.2.15
   ATP + Propionate <=> ADP + Propionyl phosphate  (cytosol)
   Genes: 1242253_._3_._peg_._1829 or 1242253_._3_._peg_._681

6. Propane-1,2-diol hydro-lyase, EC 4.2.1.28
   1,2-Propanediol => H2O + Propanal  (cytosol)
   Genes: 1242253_._3_._peg_._14 or 1242253_._3_._peg_._12 or 1242253_._3_._peg_._13

7. Propane-1,3-diol:NAD+ 1-oxidoreductase, EC 1.1.1.1, 1.1.1.202
   NADH + H+ + Propanal <=> NAD + Optal  (cytosol)
   Genes: 1242253_._3_._peg_._15 or 1242253_._3_._peg_._2152

8. 3-oxopropanoate:NADP+ oxidoreductase (CoA-malonylating), EC 1.2.1.-, 1.2.1.18, 1.2.1.75
   NADP + CoA + 3-Oxopropanoate <=> NADPH + H+ + Malonyl-CoA  (cytosol)
   Genes: 1242253_._3_._peg_._1382

9. glycerone-phosphate phosphate-lyase (methylglyoxal-forming), EC 4.2.3.3
   Glycerone-phosphate => Phosphate + 2-Oxopropanal  (cytosol)
   Genes: 1242253_._3_._peg_._623

10. (S)-Methylmalonyl-CoA hydrolase, EC 3.1.2.17
   H2O + D-methylmalonyl-CoA <=> CoA + H+ + Methylmalonate  (cytosol)
   Genes: 1242253_._3_._peg_._565

11. 2-Hydroxybutyrate:NAD+ oxidoreductase, EC 1.1.1.27
   NAD + 2-Hydroxybutyrate <=> NADH + H+ + 2-Oxobutyrate  (cytosol)
   Genes: 1242253_._3_._peg_._1287 or 1242253_._3_._peg_._917

Genes: 1242253_._3_._peg_._1224, 1242253_._3_._peg_._14, 1242253_._3_._peg_._12, 1242253_._3_._peg_._13, 1242253_._3_._peg_._512, 1242253_._3_._peg_._576, 1242253_._3_._peg_._1382, 1242253_._3_._peg_._623, 1242253_._3_._peg_._1744, 1242253_._3_._peg_._1829, 1242253_._3_._peg_._681, 1242253_._3_._peg_._565, 1242253_._3_._peg_._15, 1242253_._3_._peg_._2152, 1242253_._3_._peg_._1287, 1242253_._3_._peg_._917